Lactobacillus kunkeei strain MP2 (Tjmoutinho/Lactobacillus): Naphthalene degradation
Organism: Apilactobacillus kunkeei
7 reactions and 4 genes.
The model file names no subsystems; reactions are grouped by the subsystem or pathway that their identifiers have in BiGG, VMH, KEGG or MetaCyc, so a group may be only a fragment of its pathway.

1. rxn04723, EC 1.2.1.-
   H2O + NAD + 3-Methylsalicylaldehyde ⇌ NADH + 2 H+ + 3-Methylsalicylate  (cytosol)
   Genes: 148814_._16_._peg_._863

2. (2-naphthyl)methanol:NAD+ oxidoreductase, EC 1.1.1.1
   NAD + (2-Naphthyl)methanol ⇌ NADH + H+ + 2-Naphthaldehyde  (cytosol)
   Genes: 148814_._16_._peg_._400 or 148814_._16_._peg_._608 or 148814_._16_._peg_._925

3. rxn04737, EC 1.2.1.-
   H2O + NAD + 2-Naphthaldehyde ⇌ NADH + 2 H+ + 2-Naphthoic acid  (cytosol)
   Genes: 148814_._16_._peg_._863

4. salicylaldehyde:NAD+ oxidoreductase, EC 1.2.1.-, 1.2.1.65
   H2O + NAD + Salicylaldehyde ⇌ NADH + 2 H+ + SALC  (cytosol)
   Genes: 148814_._16_._peg_._863

5. 1-hydroxymethylnaphthalene:NAD+ oxidoreductase, EC 1.1.1.1
   NAD + 1-Naphthalenemethanol ⇌ NADH + H+ + 1-Naphthaldehyde  (cytosol)
   Genes: 148814_._16_._peg_._400 or 148814_._16_._peg_._608 or 148814_._16_._peg_._925

6. rxn04727, EC 1.2.1.-
   H2O + NAD + 1-Naphthaldehyde ⇌ NADH + 2 H+ + 1-Naphthoic acid  (cytosol)
   Genes: 148814_._16_._peg_._863

7. rxn04744, EC 1.2.1.-
   H2O + NAD + 4-Hydroxymethylsalicylaldehyde ⇌ NADH + 2 H+ + 4-Hydroxymethylsalicylate  (cytosol)
   Genes: 148814_._16_._peg_._863

Genes: 148814_._16_._peg_._863, 148814_._16_._peg_._400, 148814_._16_._peg_._608, 148814_._16_._peg_._925